alpha-Linolenic acid metabolism in Tsukamurella paurometabola (strain ATCC 8368 / DSM 20162 / JCM 10117 / NBRC 16120 / NCTC 13040)
Subsystem of Path2Models BMID000000140812, a genome-scale metabolic model of Tsukamurella paurometabola (strain ATCC 8368 / DSM 20162 / JCM 10117 / NBRC 16120 / NCTC 13040). It holds 12 reactions and 29 genes.
The model assigns no subsystems; reactions are grouped by the KEGG pathway of their KEGG reaction, so a group may be only a fragment of its pathway. Arrows are two-way because the pipeline did not curate directions.

- FADH2 + OPC4-trans-2-enoyl-CoA <-> OPC4-CoA + FAD in the intracellular. R07896 (EC 1.3.3.6), encoded by Tpau_0678.
- CoA + OPC6-3-ketoacyl-CoA <-> acetyl-CoA(4-) + OPC4-CoA in the intracellular. R07895 (EC 2.3.1.16), encoded by Tpau_0775 or MetaCyc_GI2W_345_MONOMER or MetaCyc_GI2W_431_MONOMER or MetaCyc_GI2W_783_MONOMER or MetaCyc_GI2W_3863_MONOMER or MetaCyc_GI2W_3873_MONOMER or MetaCyc_GI2W_4229_MONOMER.
- CoA + OPC4-3-ketoacyl-CoA <-> acetyl-CoA(4-) + jasmonoyl-CoA in the intracellular. R07899 (EC 2.3.1.16), encoded by Tpau_0775 or MetaCyc_GI2W_345_MONOMER or MetaCyc_GI2W_431_MONOMER or MetaCyc_GI2W_783_MONOMER or MetaCyc_GI2W_3863_MONOMER or MetaCyc_GI2W_3873_MONOMER or MetaCyc_GI2W_4229_MONOMER.
- CoA + OPC8-3-ketoacyl-CoA <-> acetyl-CoA(4-) + OPC6-CoA in the intracellular. R07891 (EC 2.3.1.16), encoded by Tpau_0775 or MetaCyc_GI2W_345_MONOMER or MetaCyc_GI2W_431_MONOMER or MetaCyc_GI2W_783_MONOMER or MetaCyc_GI2W_3863_MONOMER or MetaCyc_GI2W_3873_MONOMER or MetaCyc_GI2W_4229_MONOMER.
- FADH2 + OPC6-trans-2-enoyl-CoA <-> OPC6-CoA + FAD in the intracellular. R07892 (EC 1.3.3.6), encoded by Tpau_0678.
- FADH2 + OPC8-trans-2-enoyl-CoA <-> OPC8-CoA + FAD in the intracellular. R07888 (EC 1.3.3.6), encoded by Tpau_0678.
- H(+) + NADH(2-) + OPC8-3-ketoacyl-CoA <-> OPC8-3-hydroxyacyl-CoA + NAD(+) in the intracellular. R07890 (EC 1.1.1.211, 1.1.1.35), encoded by MetaCyc_GI2W_346_MONOMER or MetaCyc_GI2W_723_MONOMER or MetaCyc_GI2W_2246_MONOMER or MetaCyc_GI2W_4230_MONOMER.
- H2O + OPC8-trans-2-enoyl-CoA <-> OPC8-3-hydroxyacyl-CoA in the intracellular. R07889 (EC 4.2.1.17, 4.2.1.74), encoded by MetaCyc_GI2W_992_MONOMER or MetaCyc_GI2W_1425_MONOMER or MetaCyc_GI2W_1435_MONOMER or MetaCyc_GI2W_2054_MONOMER or MetaCyc_GI2W_2056_MONOMER or MetaCyc_GI2W_2861_MONOMER or MetaCyc_GI2W_2969_MONOMER or MetaCyc_GI2W_3260_MONOMER or MetaCyc_GI2W_3401_MONOMER or MetaCyc_GI2W_3678_MONOMER or MetaCyc_GI2W_3857_MONOMER or MetaCyc_GI2W_3867_MONOMER or MetaCyc_GI2W_3878_MONOMER or MetaCyc_GI2W_3982_MONOMER or MetaCyc_GI2W_4232_MONOMER or MetaCyc_GI2W_1874_MONOMER or MetaCyc_GI2W_4008_MONOMER.
- H(+) + NADH(2-) + OPC6-3-ketoacyl-CoA <-> OPC6-3-hydroxyacyl-CoA + NAD(+) in the intracellular. R07894 (EC 1.1.1.211, 1.1.1.35), encoded by MetaCyc_GI2W_346_MONOMER or MetaCyc_GI2W_723_MONOMER or MetaCyc_GI2W_2246_MONOMER or MetaCyc_GI2W_4230_MONOMER.
- H2O + OPC6-trans-2-enoyl-CoA <-> OPC6-3-hydroxyacyl-CoA in the intracellular. R07893 (EC 4.2.1.17, 4.2.1.74), encoded by MetaCyc_GI2W_992_MONOMER or MetaCyc_GI2W_1425_MONOMER or MetaCyc_GI2W_1435_MONOMER or MetaCyc_GI2W_2054_MONOMER or MetaCyc_GI2W_2056_MONOMER or MetaCyc_GI2W_2861_MONOMER or MetaCyc_GI2W_2969_MONOMER or MetaCyc_GI2W_3260_MONOMER or MetaCyc_GI2W_3401_MONOMER or MetaCyc_GI2W_3678_MONOMER or MetaCyc_GI2W_3857_MONOMER or MetaCyc_GI2W_3867_MONOMER or MetaCyc_GI2W_3878_MONOMER or MetaCyc_GI2W_3982_MONOMER or MetaCyc_GI2W_4232_MONOMER or MetaCyc_GI2W_1874_MONOMER or MetaCyc_GI2W_4008_MONOMER.
- H(+) + NADH(2-) + OPC4-3-ketoacyl-CoA <-> OPC4-3-hydroxyacyl-CoA + NAD(+) in the intracellular. R07898 (EC 1.1.1.211, 1.1.1.35), encoded by MetaCyc_GI2W_346_MONOMER or MetaCyc_GI2W_723_MONOMER or MetaCyc_GI2W_2246_MONOMER or MetaCyc_GI2W_4230_MONOMER.
- H2O + OPC4-trans-2-enoyl-CoA <-> OPC4-3-hydroxyacyl-CoA in the intracellular. R07897 (EC 4.2.1.17, 4.2.1.74), encoded by MetaCyc_GI2W_992_MONOMER or MetaCyc_GI2W_1425_MONOMER or MetaCyc_GI2W_1435_MONOMER or MetaCyc_GI2W_2054_MONOMER or MetaCyc_GI2W_2056_MONOMER or MetaCyc_GI2W_2861_MONOMER or MetaCyc_GI2W_2969_MONOMER or MetaCyc_GI2W_3260_MONOMER or MetaCyc_GI2W_3401_MONOMER or MetaCyc_GI2W_3678_MONOMER or MetaCyc_GI2W_3857_MONOMER or MetaCyc_GI2W_3867_MONOMER or MetaCyc_GI2W_3878_MONOMER or MetaCyc_GI2W_3982_MONOMER or MetaCyc_GI2W_4232_MONOMER or MetaCyc_GI2W_1874_MONOMER or MetaCyc_GI2W_4008_MONOMER.